One subsystem of Salmonella_SEED_model (Waschina/gapseqEval), a genome-scale metabolic model of an organism or community that the file does not name: 7 reactions and 6 genes.
The model file names no subsystems; reactions are grouped by the subsystem or pathway that their identifiers have in BiGG, VMH, KEGG or MetaCyc, so a group may be only a fragment of its pathway.

1. ammonia NAD plus oxidoreductase, EC 1.7.1.10, 1.7.99.1
   H2O + NAD + NH3 <=> NADH + 2 H+ + Hydroxylamine  (cytosol_0)
   Genes: 6666666.524383.peg.886

2. ammonia:ferricytochrome-c oxidoreductase, EC 1.7.2.2
   2 H2O + NH3 + 6 Cytochrome c3+ <=> 8 H+ + Nitrite + 6 Cytochrome c2+  (cytosol_0)
   Genes: 6666666.524383.peg.4174

3. ammonium-hydroxide:NADP+ oxidoreductase, EC 1.6.6.-, 1.7.1.15, 1.7.1.4
   3 NADH + 5 H+ + Nitrite => 2 H2O + 3 NAD + NH3  (cytosol_0)
   Genes: 6666666.524383.peg.3452 and 6666666.524383.peg.3453 and unknown gene

4. nitrite NADP plus oxidoreductase, EC 1.7.1.2, 1.7.1.3
   H2O + NADP + Nitrite <=> NADPH + H+ + Nitrate  (cytosol_0)
   Genes: 6666666.524383.peg.105

5. Nitrite reductase NADPH, EC 1.7.1.4
   3 NADPH + 5 H+ + Nitrite => 2 H2O + 3 NADP + NH3  (cytosol_0)
   Genes: 6666666.524383.peg.3452 or 6666666.524383.peg.3453

6. Cyanate C-N-lyase, EC 4.2.1.104
   H+ + H2CO3 + Cyanate <=> CO2 + Carbamate  (cytosol_0)
   Genes: 6666666.524383.peg.347

7. carbamate hydro-lyase, EC 3.5.1.110, 4.2.1.104
   2 H+ + Carbamate <=> CO2 + NH3  (cytosol_0)
   Genes: 6666666.524383.peg.347

Subsystem: Nitrogen metabolism